AGORA 1.03 Bacillus amyloliquefaciens DSM7: Pentose and glucuronate interconversions
Organism: Bacillus amyloliquefaciens DSM7
10 reactions and 16 genes.

- L-arabinitol + NADP+ ⇌ L-arabinose + H+ + NADPH in the cytosol. L-arabinitol:NADP oxidoreductase, encoded by g.2986.peg.1918 or g.2986.peg.2314 or g.2986.peg.2478.
- L-arabinose ⇌ L-Ribulose in the cytosol. L-arabinose isomerase (EC 5.3.1.4, 5.3.1.5), encoded by ((g.2986.peg.2421)) or ((g.2986.peg.1602 or g.2986.peg.2163 or g.2986.peg.3375)).
- D-ribose ⇌ D-ribulose in the cytosol. D ribose aldose ketose isomerase, encoded by g.2986.peg.1109.
- D-glucuronate ⇌ D-Fructuronate in the cytosol. glucuronate isomerase (D-glucuronate) (EC 5.3.1.12), encoded by g.2986.peg.48.
- D-Galacturonate ⇌ D-Tagaturonate in the cytosol. glucuronate isomerase (D-galacturonate) (EC 5.3.1.12), encoded by g.2986.peg.48.
- D-Altronate + NAD+ ⇌ H+ + NADH + D-Tagaturonate in the cytosol. tagaturonate reductase (EC 1.1.1.58), encoded by g.2986.peg.270.
- L-Ribulose 5-phosphate ⇌ L-Xylulose 5-phosphate in the cytosol. L-ribulose-5-phosphate 3-epimerase, encoded by 692420.6.peg.1777.
- L-Ribulose 5-phosphate ⇌ D-xylulose 5-phosphate(2-) in the cytosol. L-ribulose-phosphate 4-epimerase (EC 5.1.3.4), encoded by g.2986.peg.2695.
- H2O + 2 NAD+ + UDPglucose ⇌ 3 H+ + 2 NADH + UDP-D-glucuronate in the cytosol. UDPglucoseNAD+ oxidoreductase, encoded by g.2986.peg.2392 or g.2986.peg.3694 or g.2986.peg.2370.
- aldehydo-D-xylose ⇌ D-xylulose in the cytosol. xylose isomerase (EC 5.3.1.5), encoded by g.2986.peg.2989.

Genes: g.2986.peg.1918, g.2986.peg.2314, g.2986.peg.2478, g.2986.peg.2421, g.2986.peg.1602, g.2986.peg.2163, g.2986.peg.3375, g.2986.peg.1109, g.2986.peg.48, 692420.6.peg.1777, g.2986.peg.2695, g.2986.peg.270, g.2986.peg.2392, g.2986.peg.3694, g.2986.peg.2370, g.2986.peg.2989